One subsystem of AGORA 1.03 Bacteroides pyogenes DSM20611, a genome-scale metabolic model of Bacteroides pyogenes DSM20611: 29 reactions and 18 genes.

reaction | equation | compartment | EC | gene rule | PMID
Cobinamide adenyltransferase | ATP + Cobinamide + H+ <=> Adenosyl cobinamide + triphosphate(5-) | cytosol | 2.5.1.17 | g.207059.CDS.1476 or g.207059.CDS.737 | -
Adenosyl cobinamide kinase | Adenosyl cobinamide + ATP => Adenosyl cobinamide phosphate + ADP + H+ | cytosol | 2.7.1.156 | g.207059.CDS.1466 | -
Adenosyl cobinamide phosphate guanyltransferase | Adenosyl cobinamide phosphate + GTP + H+ => Adenosine-GDP-cobinamide + Diphosphate | cytosol | 2.7.7.62 | g.207059.CDS.1466 | -
Adenosylcobalamin 5-phosphate synthase | Adenosine-GDP-cobinamide + N1-(alpha-D-ribosyl)-5,6-dimethylbenzimidazole => Adenosylcobalamin + GMP + H+ | cytosol | 2.7.8.26 | g.207059.CDS.1710 | -
Adenosyl cobinamide kinase (GTP) | Adenosyl cobinamide + GTP => Adenosyl cobinamide phosphate + GDP + H+ | cytosol | - | g.207059.CDS.1466 | -
Oxygen Independent coproporphyrinogen-III oxidase | 2 S-Adenosyl-L-methionine + Coproporphyrinogen III => 2 CO2 + 2 5-Deoxyadenosine + 2 L-methionine + Protoporphyrinogen IX | cytosol | 1.3.98.3, 1.3.99.22 | g.207059.CDS.1656 | -
cob(I)yrinic acid a,c-diamide adenosyltransferase | ATP + Cob(I)yrinate a,c diamide + H+ => Adenosyl cobyrinate diamide + triphosphate(5-) | cytosol | 2.5.1.17 | g.207059.CDS.737 or g.207059.CDS.1476 | -
adenosylcobyric acid synthase (glutamine-hydrolysing) | Adenosyl cobyrinate diamide + 4 ATP + 4 L-glutamine + 4 H2O => adenosyl-cobyric acid + 4 ADP + 4 L-glutamate(1-) + 4 H+ + 4 phosphate | cytosol | 6.3.5.10 | g.207059.CDS.1361 | -
adenosylcobinamide-phosphate synthase | adenosyl-cobyric acid + 1-Aminopropan-2-ol + ATP => Adenosyl cobinamide + ADP + H+ + phosphate | cytosol | 6.3.1.10 | g.207059.CDS.944 | -
adenosylcobinamide-phosphate synthase | adenosyl-cobyric acid + D-1-Aminopropan-2-ol O-phosphate + ATP => Adenosyl cobinamide phosphate + ADP + H+ + phosphate | cytosol | 6.3.1.10 | g.207059.CDS.944 | -
precorrin-3B C17-methyltransferase | S-Adenosyl-L-methionine + Precorrin 3B => S-Adenosyl-L-homocysteine + 3 H+ + Precorrin 4 | cytosol | 2.1.1.131 | g.207059.CDS.1892 | -
precorrin-4 C11-methyltransferase | S-Adenosyl-L-methionine + Precorrin 4 => S-Adenosyl-L-homocysteine + H+ + Precorrin 5 | cytosol | 2.1.1.133 | g.207059.CDS.1878 | -
precorrin-2 C20-methyltransferase | S-Adenosyl-L-methionine + dihydrosirohydrochlorin => S-Adenosyl-L-homocysteine + H+ + Precorrin 3 A | cytosol | 2.1.1.130 | g.207059.CDS.1535 | -
precorrin-6A reductase | H+ + NADPH + Precorrin 6A => NADP+ + Precorrin 6B | cytosol | 1.3.1.54 | g.207059.CDS.1628 | -
precorrin-6Y C5,15-methyltransferase (decarboxylating) | 2 S-Adenosyl-L-methionine + Precorrin 6B => 2 S-Adenosyl-L-homocysteine + CO2 + 2 H+ + Precorrin 8 | cytosol | 2.1.1.132 | g.207059.CDS.1226 or g.207059.CDS.1226 | -
precorrin-8X methylmutase | H+ + Precorrin 8 => Hydrogenobyrinate | cytosol | 5.4.99.61 | g.207059.CDS.1892 or g.207059.CDS.638 | -
Hydrogenobyrinate  <=> Hydrogenobyrinate a,c diamide | 2 ATP + 2 L-glutamine + H2O + Hydrogenobyrinate => 2 ADP + 2 L-glutamate(1-) + H+ + Hydrogenobyrinate a,c diamide + Diphosphate | cytosol | - | g.207059.CDS.1149 | -
alpha-ribazole 5-phosphate phosphatase | N1-(5-Phospho-alpha-D-ribosyl)-5,6-dimethylbenzimidazole + H2O => phosphate + N1-(alpha-D-ribosyl)-5,6-dimethylbenzimidazole | cytosol | 3.1.3.73 | g.207059.CDS.1070 | -
sirohydrochlorin cobaltochelatase, irreversible | Co2+ + sirohydrochlorin => cobalt-precorrin 2 + H+ | cytosol | - | g.207059.CDS.1284 or g.207059.CDS.1671 | -
precorrin-2 C20-methyltransferase | S-Adenosyl-L-methionine + cobalt-precorrin 2 => S-Adenosyl-L-homocysteine + cobalt-precorrin 3 + H+ | cytosol | 2.1.1.151 | g.207059.CDS.1535 | -
precorrin-3B C17-methyltransferase | S-Adenosyl-L-methionine + cobalt-precorrin 3 => S-Adenosyl-L-homocysteine + cobalt-precorrin 4 | cytosol | 2.1.1.131 | g.207059.CDS.1892 | -
precorrin-4 C11-methyltransferase | S-Adenosyl-L-methionine + cobalt-precorrin 4 => S-Adenosyl-L-homocysteine + cobalt-precorrin 5 + H+ | cytosol | 2.1.1.133 | g.207059.CDS.1878 | -
Precorrin-5 C1-methyltransferase, step 1 | cobalt-precorrin 5 + H2O => acetaldehyde + Cobalt-precorrin-5b + H+ | cytosol | - | g.207059.CDS.1878 | -
Precorrin-5 C1-methyltransferase, step 2 | S-Adenosyl-L-methionine + Cobalt-precorrin-5b => S-Adenosyl-L-homocysteine + cobalt-precorrin 6 | cytosol | - | g.207059.CDS.1628 | -
precorrin-6A reductase | cobalt-precorrin 6 + H+ + NADPH => cobalt-dihydro-precorrin 6 + NADP+ | cytosol | 1.3.1.54 | g.207059.CDS.1628 | -
precorrin-6Y C5,15-methyltransferase (decarboxylating) | 2 S-Adenosyl-L-methionine + cobalt-dihydro-precorrin 6 => 2 S-Adenosyl-L-homocysteine + CO2 + cobalt-precorrin 8 + H+ | cytosol | 2.1.1.132 | g.207059.CDS.1226 | -
precorrin-8X methylmutase | cobalt-precorrin 8 <=> Cobyrinate | cytosol | 5.4.99.60 | g.207059.CDS.1892 or g.207059.CDS.638 | -
Cob(II)yrinate a,c-diamide synthase (glutamine-hydrolysing) | 2 ATP + Cobyrinate + 2 L-glutamine + H2O => 2 ADP + Cob(II)yrinate a,c diamide + 2 L-glutamate(1-) + H+ + Diphosphate | cytosol | - | g.207059.CDS.1149 | -
threonine-phosphate decarboxylase | H+ + L-Threonine O-3-phosphate => D-1-Aminopropan-2-ol O-phosphate + CO2 | cytosol | - | g.207059.CDS.1003 | -

Subsystem: Vitamin B12 metabolism